Pathway: Sulfur relay system - Agathobacter rectalis M104/1
KEGG pathway era04122
Organism: Agathobacter rectalis M104/1 (Prokaryotes > Bacteria > Clostridia > Agathobacter)
Derived from the reference map by orthology, which does not show that the pathway is active here.
Class: Genetic Information Processing > Folding, sorting and degradation

Ubiquitin and ubiquitin-like proteins (Ubls) are signalling messengers that control many cellular functions, such as cell proliferation, apoptosis, and DNA repair. It is suggested that Ub-protein modification evolved from prokaryotic sulfurtransfer systems. Molybdenum cofactor (Moco) and thiamin are sulfur-containing cofactors whose biosynthesis includes a key sulfur transfer step that uses unique sulfur carrier proteins, MoaD and ThiS. Ubiquitin, MoaD, and ThiS are all structurally related proteins whose C-termini are activated through adenylation by homologous E1-like enzymes. s2T biosynthesis may share similar chemistry with Moco and thiamin synthesis. In Saccharomyces cerevisiae, Urm1 and Uba4 function as part of a ubl protein conjugation system, though they have sequence homology to bacterial sulfur-transfer enzymes and the ability to function in sulfur transfer.

Interactions and regulation (reference wiring, genes placed by orthology)
Key: -> activation, -| inhibition, => induced expression, =| repressed expression, --- binding, -+- dissociation, ..> indirect effect, -/- lost interaction, ... state change.
ERE_04980 [iscS]/ERE_29160 [iscS] -> ERE_21960 [moeB]
ERE_04980 [iscS]/ERE_29160 [iscS] -> ERE_29150 [thiI]

Genes
ERE_04980: cysteine desulfurase NifS [K04487; EC 2.8.1.7]
ERE_29160: Cysteine sulfinate desulfinase/cysteine desulfurase and related enzymes [K04487; EC 2.8.1.7]
ERE_05000: tRNA (5-methylaminomethyl-2-thiouridylate)-methyltransferase [K00566; EC 2.8.1.13]
ERE_13550: Molybdenum cofactor biosynthesis enzyme [K03639; EC 4.1.99.22]
ERE_21960: Dinucleotide-utilizing enzymes involved in molybdopterin and thiamine biosynthesis family 2 [K21029; EC 2.7.7.80]
ERE_13580: GTP cyclohydrolase subunit MoaC [K03637; EC 4.6.1.17]
ERE_13570: molybdopterin adenylyltransferase [K03831; EC 2.7.7.75]
ERE_29150: thiazole biosynthesis/tRNA modification protein ThiI [K03151; EC 2.8.1.4]
ERE_04360: sulfur carrier protein ThiS [K03154]
ERE_21970: thiamine biosynthesis protein ThiS [K03154]
ERE_21950: Predicted metal-dependent protease of the PAD1/JAB1 superfamily [K21140; EC 3.13.1.6]
